Transport in Escherichia coli (genome 562.11479) (part 1 of 2)
Subsystem of BiGGr 562_11479, a genome-scale metabolic model of Escherichia coli (genome 562.11479). It holds 132 reactions and 107 genes.
The model file names no subsystems; reactions are grouped by the subsystem or pathway that their identifiers have in BiGG, VMH, KEGG or MetaCyc, so a group may be only a fragment of its pathway.

1. N-acetylmuramate transport via diffusion (extracellular to periplasm) (__Ecoli_panGEMs__ACMUMtex)
   N-Acetylmuramate [extracellular space] → N-Acetylmuramate [periplasm]
   Genes: FHEAKKOM_01144 or FHEAKKOM_00485 or FHEAKKOM_00020 or FHEAKKOM_04010

2. N-acetylmuramate transport via PEP:Pyr PTS (periplasm) (__Ecoli_panGEMs__ACMUMptspp)
   N-Acetylmuramate [periplasm] + phosphonatoenolpyruvate [cytosol] → N-acetyl-beta-muramate 6-phosphate [cytosol] + pyruvate [cytosol]
   Genes: FHEAKKOM_03844 and FHEAKKOM_03845 and FHEAKKOM_03846 and FHEAKKOM_03833

3. Nitrate reductase (Ubiquinol-8) (__Ecoli_panGEMs__NO3R1bpp)
   nitrate [periplasm] + ubiquinol-8 [cytosol] → H2O [periplasm] + nitrite [periplasm] + ubiquinone-8 [cytosol]
   Genes: FHEAKKOM_04021 and FHEAKKOM_04024 and FHEAKKOM_04022 and FHEAKKOM_04020 and FHEAKKOM_04023

4. Nitrite Reductase (Menaquinole-8, periplasm) (__Ecoli_panGEMs__NTRIR4pp)
   2 hydron [periplasm] + 3 menaquinol-8 [cytosol] + nitrite [periplasm] → 2 H2O [periplasm] + 3 menaquinone-8 [cytosol] + ammonium [periplasm]
   Genes: FHEAKKOM_01885 and FHEAKKOM_01884 and FHEAKKOM_01883 and FHEAKKOM_01882

5. DsbA protein reoxidation reaction (anaerobic) (__Ecoli_panGEMs__DSBAO2)
   Periplasmic protein disulfide isomerase I (reduced) [periplasm] + menaquinone-8 [cytosol] → Periplasmic protein disulfide isomerase I (oxidized) [periplasm] + menaquinol-8 [cytosol]
   Genes: FHEAKKOM_00232 and FHEAKKOM_02171

6. Nitrate reductase (Menaquinol-8) (periplasm) (__Ecoli_panGEMs__NO3R2pp)
   2 hydron [cytosol] + menaquinol-8 [cytosol] + nitrate [cytosol] → H2O [cytosol] + 2 hydron [periplasm] + menaquinone-8 [cytosol] + nitrite [cytosol]
   Genes: (FHEAKKOM_04971 and FHEAKKOM_04970 and FHEAKKOM_04972 and FHEAKKOM_04973) or (FHEAKKOM_00188 and FHEAKKOM_00185 and FHEAKKOM_00186 and FHEAKKOM_00187)

7. thymidine transport in via proton symport (periplasm) (THMDt2pp:2)
   hydron [periplasm] + thymidine [periplasm] ⇌ hydron [cytosol] + thymidine [cytosol]
   Genes: FHEAKKOM_03856

8. adenosine transport in via proton symport (periplasm) (ADNt2pp:2)
   adenosine [periplasm] + hydron [periplasm] ⇌ adenosine [cytosol] + hydron [cytosol]
   Genes: FHEAKKOM_03856

9. cytidine transport in via proton symport (periplasm) (CYTDt2pp:2)
   cytidine [periplasm] + hydron [periplasm] ⇌ cytidine [cytosol] + hydron [cytosol]
   Genes: FHEAKKOM_03856

10. Nitrate reductase (Ubiquinol-8) (periplasm) (__Ecoli_panGEMs__NO3R1pp)
   2 hydron [cytosol] + nitrate [cytosol] + ubiquinol-8 [cytosol] → H2O [cytosol] + 2 hydron [periplasm] + nitrite [cytosol] + ubiquinone-8 [cytosol]
   Genes: (FHEAKKOM_04971 and FHEAKKOM_04970 and FHEAKKOM_04972 and FHEAKKOM_04973) or (FHEAKKOM_00188 and FHEAKKOM_00185 and FHEAKKOM_00186 and FHEAKKOM_00187)

11. Coprogen transport via ton system (extracellular) (__Ecoli_panGEMs__CPGNtonex)
   Coprogen [extracellular space] + hydron [periplasm] → Coprogen [periplasm] + hydron [cytosol]
   Genes: FHEAKKOM_00298 and FHEAKKOM_00155 and FHEAKKOM_03049 and FHEAKKOM_03048

12. Coprogen transport via ABC system (periplasm) (__Ecoli_panGEMs__CPGNabcpp)
   ATP(4-) [cytosol] + Coprogen [periplasm] + H2O [cytosol] → ADP(3-) [cytosol] + Coprogen [cytosol] + hydron [cytosol] + phosphate [cytosol]
   Genes: FHEAKKOM_01284 and FHEAKKOM_01282 and FHEAKKOM_01283

13. Ferric-dicitrate transport via ton system (extracellular) (__Ecoli_panGEMs__FE3DCITtonex)
   Fe(III)dicitrate [extracellular space] + hydron [periplasm] → Fe(III)dicitrate [periplasm] + hydron [cytosol]
   Genes: FHEAKKOM_00155 and FHEAKKOM_03049 and FHEAKKOM_03048 and FHEAKKOM_01655

14. Iron transport from ferric-dicitrate via ABC system (periplasm) (__Ecoli_panGEMs__FE3DCITabcpp)
   ATP(4-) [cytosol] + Fe(III)dicitrate [periplasm] + H2O [cytosol] → ADP(3-) [cytosol] + 2 citrate(3-) [cytosol] + iron(3+) [cytosol] + hydron [cytosol] + phosphate [cytosol]
   Genes: FHEAKKOM_01659 and FHEAKKOM_01658 and FHEAKKOM_01657 and FHEAKKOM_01656

15. Fe-enterobactin transport via ton system (extracellular) (__Ecoli_panGEMs__FEENTERtonex)
   Fe-enterobactin [extracellular space] + hydron [periplasm] → Fe-enterobactin [periplasm] + hydron [cytosol]
   Genes: FHEAKKOM_00842 and FHEAKKOM_00155 and FHEAKKOM_03049 and FHEAKKOM_03048

16. Fe-enterobactin transport via ABC system (periplasm) (__Ecoli_panGEMs__FEENTERabcpp)
   ATP(4-) [cytosol] + Fe-enterobactin [periplasm] + H2O [cytosol] → ADP(3-) [cytosol] + Fe-enterobactin [cytosol] + hydron [cytosol] + phosphate [cytosol]
   Genes: FHEAKKOM_00836 and FHEAKKOM_00833 and FHEAKKOM_00835 and FHEAKKOM_00837

17. Ferroxamine (minus Fe3) secretion (to extracellular) (__Ecoli_panGEMs__FEOXAMUtex)
   Ferroxamine minus Fe(3) [periplasm] + hydron [periplasm] → Ferroxamine minus Fe(3) [extracellular space] + hydron [cytosol]

18. Fe(III)hydroxamate unloaded secretion (extracellular) (__Ecoli_panGEMs__FE3HOXUtpp)
   Fe(III)hydoxamate, unloaded [periplasm] + hydron [periplasm] → Fe(III)hydoxamate, unloaded [extracellular space] + hydron [cytosol]

19. Ferroxamine (minus Fe3) secretion (to periplasm) (__Ecoli_panGEMs__FEOXAMUtpp)
   Ferroxamine minus Fe(3) [cytosol] + hydron [periplasm] → Ferroxamine minus Fe(3) [periplasm] + hydron [cytosol]

20. Ferrichrome (minus Fe) secretion (to periplasm) (__Ecoli_panGEMs__FECRMUtpp)
   Ferrichrome minus Fe(III) [cytosol] + hydron [periplasm] → Ferrichrome minus Fe(III) [periplasm] + hydron [cytosol]

21. Ferrichrome (minus Fe) secretion (to extracellular) (__Ecoli_panGEMs__FECRMUtex)
   Ferrichrome minus Fe(III) [periplasm] + hydron [periplasm] → Ferrichrome minus Fe(III) [extracellular space] + hydron [cytosol]

22. Nitrite Reductase (Ubiquinole-8, periplasm) (__Ecoli_panGEMs__NTRIR3pp)
   2 hydron [periplasm] + nitrite [periplasm] + 3 ubiquinol-8 [cytosol] → 2 H2O [periplasm] + ammonium [periplasm] + 3 ubiquinone-8 [cytosol]
   Genes: FHEAKKOM_01885 and FHEAKKOM_01884 and FHEAKKOM_01883 and FHEAKKOM_01882

23. GlcNAc-anhMurNAc tripeptide transport in via proton symport (periplasm) (__Ecoli_panGEMs__AGM3Pt2pp)
   N-Acetyl-D-glucosamine(anhydrous)N-Acetylmuramyl-tripeptide [periplasm] + hydron [periplasm] → N-Acetyl-D-glucosamine(anhydrous)N-Acetylmuramyl-tripeptide [cytosol] + hydron [cytosol]
   Genes: FHEAKKOM_00970

24. GlcNAc-anhMurNAc tetrapeptide transport in via proton symport (periplasm) (__Ecoli_panGEMs__AGM4Pt2pp)
   N-Acetyl-D-glucosamine(anhydrous)N-Acetylmuramyl-tetrapeptide [periplasm] + hydron [periplasm] → N-Acetyl-D-glucosamine(anhydrous)N-Acetylmuramyl-tetrapeptide [cytosol] + hydron [cytosol]
   Genes: FHEAKKOM_00970

25. GlcNAc-anhMurNAc transport in via proton symport (periplasm) (__Ecoli_panGEMs__AGMt2pp)
   N-Acetyl-D-glucosamine(anhydrous)N-Acetylmuramic acid [periplasm] + hydron [periplasm] → N-Acetyl-D-glucosamine(anhydrous)N-Acetylmuramic acid [cytosol] + hydron [cytosol]
   Genes: FHEAKKOM_00970

26. Coprogen unloaded secretion (__Ecoli_panGEMs__CPGNUtpp)
   Coprogen unloaded (no Fe(III)) [cytosol] + hydron [periplasm] → Coprogen unloaded (no Fe(III)) [periplasm] + hydron [cytosol]

27. Coprogen unloaded secretion (extracellular) (__Ecoli_panGEMs__CPGNUtex)
   Coprogen unloaded (no Fe(III)) [periplasm] + hydron [periplasm] → Coprogen unloaded (no Fe(III)) [extracellular space] + hydron [cytosol]

28. Ferrichrome transport via ton system (extracellular) (__Ecoli_panGEMs__FECRMtonex)
   Ferrichrome [extracellular space] + hydron [periplasm] → Ferrichrome [periplasm] + hydron [cytosol]
   Genes: FHEAKKOM_00155 and FHEAKKOM_03049 and FHEAKKOM_03048 and FHEAKKOM_01285

29. Ferrichrome transport via ABC system (periplasm) (__Ecoli_panGEMs__FECRMabcpp)
   ATP(4-) [cytosol] + Ferrichrome [periplasm] + H2O [cytosol] → ADP(3-) [cytosol] + Ferrichrome [cytosol] + hydron [cytosol] + phosphate [cytosol]
   Genes: FHEAKKOM_01282 and FHEAKKOM_01283 and FHEAKKOM_01284

30. Aerobactin transport via ton system (extracellular) (__Ecoli_panGEMs__ARBTNtonex)
   Aerobactin [extracellular space] + hydron [periplasm] → Aerobactin [periplasm] + hydron [cytosol]

31. Aerobactin transport via ABC system (periplasm) (__Ecoli_panGEMs__ARBTNabcpp)
   Aerobactin [periplasm] + ATP(4-) [cytosol] + H2O [cytosol] → ADP(3-) [cytosol] + Aerobactin [cytosol] + hydron [cytosol] + phosphate [cytosol]
   Genes: FHEAKKOM_01284 and FHEAKKOM_01282 and FHEAKKOM_01283

32. Fe(III)hydroxamine transport via ton system (extracellular) (__Ecoli_panGEMs__FE3HOXtonex)
   Fe(III)hydroxamate [extracellular space] + hydron [periplasm] → Fe(III)hydroxamate [periplasm] + hydron [cytosol]
   Genes: FHEAKKOM_00155 and FHEAKKOM_03049 and FHEAKKOM_03048 and FHEAKKOM_01285

33. Ferric-dicitrate transport via ABC system (periplasm) (__Ecoli_panGEMs__FE3HOXabcpp)
   ATP(4-) [cytosol] + Fe(III)hydroxamate [periplasm] + H2O [cytosol] → ADP(3-) [cytosol] + Fe(III)hydroxamate [cytosol] + hydron [cytosol] + phosphate [cytosol]
   Genes: FHEAKKOM_01284 and FHEAKKOM_01283 and FHEAKKOM_01282

34. Fe(III)hydroxamate unloaded secretion (__Ecoli_panGEMs__FE3HOXUtex)
   Fe(III)hydoxamate, unloaded [cytosol] + hydron [periplasm] → Fe(III)hydoxamate, unloaded [periplasm] + hydron [cytosol]

35. Ferric 2,3-dihydroxybenzoylserine transport via ton system (extracellular) (__Ecoli_panGEMs__FE3DHBZStonex)
   Ferric 2,3-dihydroxybenzoylserine [extracellular space] + hydron [periplasm] → Ferric 2,3-dihydroxybenzoylserine [periplasm] + hydron [cytosol]
   Genes: (FHEAKKOM_00155 and FHEAKKOM_03049 and FHEAKKOM_03048 and FHEAKKOM_00619) or (FHEAKKOM_00155 and FHEAKKOM_03049 and FHEAKKOM_03048 and FHEAKKOM_04072)

36. Ferroxamine transport via ton system (extracellular) (__Ecoli_panGEMs__FEOXAMtonex)
   Generic ferrioxamine-Fe-III [extracellular space] + hydron [periplasm] → Generic ferrioxamine-Fe-III [periplasm] + hydron [cytosol]
   Genes: FHEAKKOM_01285 and FHEAKKOM_00155 and FHEAKKOM_03049 and FHEAKKOM_03048

37. Ferroxamine transport via ABC system (periplasm) (__Ecoli_panGEMs__FEOXAMabcpp)
   ATP(4-) [cytosol] + Generic ferrioxamine-Fe-III [periplasm] + H2O [cytosol] → ADP(3-) [cytosol] + Generic ferrioxamine-Fe-III [cytosol] + hydron [cytosol] + phosphate [cytosol]
   Genes: FHEAKKOM_01283 and FHEAKKOM_01282 and FHEAKKOM_01284

38. 2,3-diaminopropionate transport in via proton symport (__Ecoli_panGEMs__23DAPPAt2pp)
   2,3-diaminopropionate [periplasm] + hydron [periplasm] → 2,3-diaminopropionate [cytosol] + hydron [cytosol]

39. Fusidic acid transport via TolC system (__Ecoli_panGEMs__FUSAtpp)
   Fusidic acid [periplasm] + hydron [periplasm] → Fusidic acid [extracellular space] + hydron [cytosol]
   Genes: (FHEAKKOM_00940 and FHEAKKOM_03021 and FHEAKKOM_00941) or (FHEAKKOM_00940 and FHEAKKOM_03021 and FHEAKKOM_03800)

40. Fusidic acid transport via diffusion (extracellular to periplasm) (__Ecoli_panGEMs__FUSAtex)
   Fusidic acid [extracellular space] ⇌ Fusidic acid [periplasm]
   Genes: FHEAKKOM_04010 or FHEAKKOM_00485 or FHEAKKOM_00020 or FHEAKKOM_01144

41. Indole transport via proton symport, irreversible (periplasm) (INDOLEt2pp:2)
   hydron [periplasm] + 3H-indole [periplasm] → hydron [cytosol] + 3H-indole [cytosol]
   Genes: FHEAKKOM_02896

42. 1-O-methyl-Beta-D-glucuronate transport via proton symport (periplasm) (__Ecoli_panGEMs__METGLCURt2pp)
   hydron [periplasm] + 1-O-methyl-Beta-D-glucuronate [periplasm] → hydron [cytosol] + 1-O-methyl-Beta-D-glucuronate [cytosol]
   Genes: FHEAKKOM_04791

43. Nitrate reductase (Menaquinol-8) (periplasm) (__Ecoli_panGEMs__NO3R2bpp)
   menaquinol-8 [cytosol] + nitrate [periplasm] → H2O [periplasm] + menaquinone-8 [cytosol] + nitrite [periplasm]
   Genes: FHEAKKOM_04020 and FHEAKKOM_04023 and FHEAKKOM_04024

44. L-ascorbate transport via PEP:Pyr PTS (periplasm) (__Ecoli_panGEMs__ASCBptspp)
   L-ascorbic acid [periplasm] + phosphonatoenolpyruvate [cytosol] → L-ascorbate-6-phosphate [cytosol] + pyruvate [cytosol]
   Genes: FHEAKKOM_01756 and FHEAKKOM_01758 and FHEAKKOM_03846 and FHEAKKOM_03845 and FHEAKKOM_01757

45. Maltotriose transport via diffusion (extracellular to periplasm) irreversible (__Ecoli_panGEMs__MALTTRtexi)
   Maltotriose [extracellular space] → Maltotriose [periplasm]
   Genes: FHEAKKOM_01980

46. Maltotriose transport via ABC system (periplasm) (__Ecoli_panGEMs__MALTTRabcpp)
   ATP(4-) [cytosol] + H2O [cytosol] + Maltotriose [periplasm] → ADP(3-) [cytosol] + hydron [cytosol] + Maltotriose [cytosol] + phosphate [cytosol]
   Genes: FHEAKKOM_01983 and FHEAKKOM_01981 and FHEAKKOM_01984 and FHEAKKOM_01985

47. MaltotetraoseMaltotriose transport via diffusion (extracellular to periplasm) irreversible (__Ecoli_panGEMs__MALTTTRtexi)
   Maltotetraose [extracellular space] → Maltotetraose [periplasm]
   Genes: FHEAKKOM_01980

48. Maltotetraose transport via ABC system (periplasm) (__Ecoli_panGEMs__MALTTTRabcpp)
   ATP(4-) [cytosol] + H2O [cytosol] + Maltotetraose [periplasm] → ADP(3-) [cytosol] + hydron [cytosol] + Maltotetraose [cytosol] + phosphate [cytosol]
   Genes: FHEAKKOM_01984 and FHEAKKOM_01985 and FHEAKKOM_01983 and FHEAKKOM_01981

49. MaltopentaoseMaltotriose transport via diffusion (extracellular to periplasm) irreversible (__Ecoli_panGEMs__MALTPTtexi)
   Maltopentaose [extracellular space] → Maltopentaose [periplasm]
   Genes: FHEAKKOM_01980

50. Maltopentaose transport via ABC system (periplasm) (__Ecoli_panGEMs__MALTPTabcpp)
   ATP(4-) [cytosol] + H2O [cytosol] + Maltopentaose [periplasm] → ADP(3-) [cytosol] + hydron [cytosol] + Maltopentaose [cytosol] + phosphate [cytosol]
   Genes: FHEAKKOM_01981 and FHEAKKOM_01985 and FHEAKKOM_01984 and FHEAKKOM_01983

51. Thiosulfate transport via diffusion (extracellular to periplasm) (__Ecoli_panGEMs__TSULtex)
   Thiosulfate [extracellular space] ⇌ Thiosulfate [periplasm]
   Genes: FHEAKKOM_01144 or FHEAKKOM_00485 or FHEAKKOM_00020 or FHEAKKOM_04010

52. Thiosulfate transport via ABC system (periplasm) (__Ecoli_panGEMs__TSULabcpp)
   ATP(4-) [cytosol] + H2O [cytosol] + Thiosulfate [periplasm] → ADP(3-) [cytosol] + hydron [cytosol] + phosphate [cytosol] + Thiosulfate [cytosol]
   Genes: (FHEAKKOM_03839 and FHEAKKOM_03840 and FHEAKKOM_03838 and FHEAKKOM_02110) or (FHEAKKOM_03840 and FHEAKKOM_03837 and FHEAKKOM_03838 and FHEAKKOM_03839)

53. Lipid (cold) A transport via ABC system (periplasm) (__Ecoli_panGEMs__LIPACabcpp)
   ATP(4-) [cytosol] + H2O [cytosol] + Cold adapted KDO(2)-lipid (A) [cytosol] → ADP(3-) [cytosol] + hydron [cytosol] + Cold adapted KDO(2)-lipid (A) [periplasm] + phosphate [cytosol]
   Genes: FHEAKKOM_00501

54. Cold lipid A transport via ABC system (periplasm to extracellular) (__Ecoli_panGEMs__CLIPAabctex)
   ATP(4-) [cytosol] + H2O [cytosol] + Cold adapted KDO(2)-lipid (A) [periplasm] → ADP(3-) [cytosol] + hydron [cytosol] + Cold adapted KDO(2)-lipid (A) [extracellular space] + phosphate [cytosol]
   Genes: FHEAKKOM_01689 and FHEAKKOM_01690 and FHEAKKOM_02858 and FHEAKKOM_02856 and FHEAKKOM_02857 and FHEAKKOM_01377 and FHEAKKOM_00783

55. D-methionine transport via diffusion (extracellular to periplasm) (__Ecoli_panGEMs__METDtex)
   D-Methionine [extracellular space] ⇌ D-Methionine [periplasm]
   Genes: FHEAKKOM_01144 or FHEAKKOM_00485 or FHEAKKOM_00020 or FHEAKKOM_04010

56. D-methionine transport via ABC system (periplasm) (__Ecoli_panGEMs__METDabcpp)
   ATP(4-) [cytosol] + H2O [cytosol] + D-Methionine [periplasm] → ADP(3-) [cytosol] + hydron [cytosol] + D-Methionine [cytosol] + phosphate [cytosol]
   Genes: FHEAKKOM_01237 and FHEAKKOM_01236 and FHEAKKOM_01238

57. 1,4-alpha-D-glucan transport via diffusion (extracellular to periplasm) irreversible (__Ecoli_panGEMs__14GLUCANtexi)
   1,4-alpha-D-glucan [extracellular space] → 1,4-alpha-D-glucan [periplasm]
   Genes: FHEAKKOM_01980

58. 1,4-alpha-D-glucan transport via ABC system (periplasm) (__Ecoli_panGEMs__14GLUCANabcpp)
   1,4-alpha-D-glucan [periplasm] + ATP(4-) [cytosol] + H2O [cytosol] → 1,4-alpha-D-glucan [cytosol] + ADP(3-) [cytosol] + hydron [cytosol] + phosphate [cytosol]
   Genes: FHEAKKOM_01985 and FHEAKKOM_01983 and FHEAKKOM_01981 and FHEAKKOM_01984

59. LalaDgluMdapDala (pentapeptide) transport via diffusion (extracellular to periplasm) (__Ecoli_panGEMs__4PEPTtex)
   L-alanine-D-glutamate-meso-2,6-diaminoheptanedioate-D-alanine [extracellular space] ⇌ L-alanine-D-glutamate-meso-2,6-diaminoheptanedioate-D-alanine [periplasm]
   Genes: FHEAKKOM_01144 or FHEAKKOM_00485 or FHEAKKOM_00020 or FHEAKKOM_04010

60. Tetrapeptide (LalaDgluMdapDala) transport via ABC system (periplasm) (__Ecoli_panGEMs__4PEPTabcpp)
   L-alanine-D-glutamate-meso-2,6-diaminoheptanedioate-D-alanine [periplasm] + ATP(4-) [cytosol] + H2O [cytosol] → L-alanine-D-glutamate-meso-2,6-diaminoheptanedioate-D-alanine [cytosol] + ADP(3-) [cytosol] + hydron [cytosol] + phosphate [cytosol]
   Genes: (FHEAKKOM_00166 and FHEAKKOM_00162 and FHEAKKOM_00165 and FHEAKKOM_00164 and FHEAKKOM_00163) or (FHEAKKOM_04049 and FHEAKKOM_04044 and FHEAKKOM_04046 and FHEAKKOM_04045)

61. LalaDgluMdap (tripeptide) transport via diffusion (extracellular to periplasm) (__Ecoli_panGEMs__3PEPTtex)
   L-alanine-D-glutamate-meso-2,6-diaminoheptanedioate [extracellular space] ⇌ L-alanine-D-glutamate-meso-2,6-diaminoheptanedioate [periplasm]
   Genes: FHEAKKOM_01144 or FHEAKKOM_00485 or FHEAKKOM_00020 or FHEAKKOM_04010

62. Tripeptide (LalaDgluMdap) transport via ABC system (periplasm) (__Ecoli_panGEMs__3PEPTabcpp)
   L-alanine-D-glutamate-meso-2,6-diaminoheptanedioate [periplasm] + ATP(4-) [cytosol] + H2O [cytosol] → L-alanine-D-glutamate-meso-2,6-diaminoheptanedioate [cytosol] + ADP(3-) [cytosol] + hydron [cytosol] + phosphate [cytosol]
   Genes: (FHEAKKOM_00164 and FHEAKKOM_00162 and FHEAKKOM_00165 and FHEAKKOM_00075 and FHEAKKOM_00163) or (FHEAKKOM_04049 and FHEAKKOM_04044 and FHEAKKOM_04046 and FHEAKKOM_04045) or (FHEAKKOM_00164 and FHEAKKOM_00162 and FHEAKKOM_00163 and FHEAKKOM_00165 and FHEAKKOM_00166)

63. GlcNAc-anhMurNAc transport via diffusion (extracellular to periplasm) (__Ecoli_panGEMs__ANHGMtex)
   N-Acetyl-D-glucosamine(anhydrous)N-Acetylmuramic acid [extracellular space] ⇌ N-Acetyl-D-glucosamine(anhydrous)N-Acetylmuramic acid [periplasm]
   Genes: FHEAKKOM_01144 or FHEAKKOM_00485 or FHEAKKOM_00020 or FHEAKKOM_04010

64. Transport (cytoplasm to periplasm) (__Ecoli_panGEMs__ULA4Ntppi)
   Undecaprenyl phosphate-4-amino-4-deoxy-L-arabinose [cytosol] → Undecaprenyl phosphate-4-amino-4-deoxy-L-arabinose [periplasm]
   Genes: FHEAKKOM_03976 and FHEAKKOM_03977

65. 2-Acyl-sn-glycero-3-phosphoethanolamine (n-C12:0) transporter via facilitated diffusion (periplasm) (__Ecoli_panGEMs__2AGPE120tipp)
   2-Acyl-sn-glycero-3-phosphoethanolamine (n-C12:0) [periplasm] → 2-Acyl-sn-glycero-3-phosphoethanolamine (n-C12:0) [cytosol]
   Genes: FHEAKKOM_03403

66. 2-Acyl-sn-glycero-3-phosphatidate (n-C12:0) transporter via facilitated diffusion (periplasm) (__Ecoli_panGEMs__2AGPA120tipp)
   2-dodecanoyl-sn-glycerol 3-phosphate [periplasm] → 2-dodecanoyl-sn-glycerol 3-phosphate [cytosol]
   Genes: FHEAKKOM_03403

67. 2-Acyl-sn-glycero-3-phosphoglycerol (n-C18:0) transporter via facilitated diffusion (periplasm) (__Ecoli_panGEMs__2AGPG180tipp)
   2-Acyl-sn-glycero-3-phosphoglycerol (n-C18:0) [periplasm] → 2-Acyl-sn-glycero-3-phosphoglycerol (n-C18:0) [cytosol]
   Genes: FHEAKKOM_03403

68. 2-Acyl-sn-glycero-3-phosphoglycerol (n-C14:1) transporter via facilitated diffusion (periplasm) (__Ecoli_panGEMs__2AGPG141tipp)
   2-Acyl-sn-glycero-3-phosphoglycerol (n-C14:1) [periplasm] → 2-Acyl-sn-glycero-3-phosphoglycerol (n-C14:1) [cytosol]
   Genes: FHEAKKOM_03403

69. 2-Acyl-sn-glycero-3-phosphoglycerol (n-C16:1) transporter via facilitated diffusion (periplasm) (__Ecoli_panGEMs__2AGPG161tipp)
   2-Acyl-sn-glycero-3-phosphoglycerol (n-C16:1) [periplasm] → 2-Acyl-sn-glycero-3-phosphoglycerol (n-C16:1) [cytosol]
   Genes: FHEAKKOM_03403

70. 2-Acyl-sn-glycero-3-phosphoglycerol (n-C18:1) transporter via facilitated diffusion (periplasm) (__Ecoli_panGEMs__2AGPG181tipp)
   2-Acyl-sn-glycero-3-phosphoglycerol (n-C18:1) [periplasm] → 2-Acyl-sn-glycero-3-phosphoglycerol (n-C18:1) [cytosol]
   Genes: FHEAKKOM_03403

71. Phosphatidylglycerol transport via ABC system (n-C16:1, periplasm) (__Ecoli_panGEMs__PG161abcpp)
   ATP(4-) [cytosol] + H2O [cytosol] + Phosphatidylglycerol (dihexadec-9-enoyl, n-C16:1) [cytosol] → ADP(3-) [cytosol] + hydron [cytosol] + Phosphatidylglycerol (dihexadec-9-enoyl, n-C16:1) [periplasm] + phosphate [cytosol]
   Genes: FHEAKKOM_00501